Pathway: Fatty acid degradation - Burkholderia mallei 2000031063
KEGG pathway bmai00071
Organism: Burkholderia mallei 2000031063 (Prokaryotes > Bacteria > Betaproteobacteria > Burkholderia)
Projected from a reference pathway through KEGG orthologs, so not all of it need apply to this organism.
Class: Metabolism > Lipid metabolism

beta-Oxidation (module M00087, complete in this genome):
Step 1: Palmitoyl-CoA => trans-Hexadec-2-enoyl-CoA. Palmitoyl-CoA + FAD <=> trans-Hexadec-2-enoyl-CoA + FADH2 (R01279, EC 1.3.8.7). Catalysed by acyl-CoA dehydrogenase: DM57_14180, DM57_1815, DM57_2197, DM57_609.
Step 2: trans-Hexadec-2-enoyl-CoA <=> (S)-3-Hydroxyhexadecanoyl-CoA. (S)-3-Hydroxyhexadecanoyl-CoA <=> trans-Hexadec-2-enoyl-CoA + H2O (R04738, EC 4.2.1.17). Catalysed by enoyl-CoA hydratase: DM57_12795.
Step 3: (S)-3-Hydroxyhexadecanoyl-CoA <=> 3-Oxopalmitoyl-CoA. (S)-3-Hydroxyhexadecanoyl-CoA + NAD+ <=> 3-Oxopalmitoyl-CoA + NADH + H+ (R04737, EC 1.1.1.35). Catalysed by 3-hydroxyacyl-CoA dehydrogenase: DM57_1889, DM57_2234, DM57_273.
Step 4: 3-Oxopalmitoyl-CoA <=> Tetradecanoyl-CoA + Acetyl-CoA. Tetradecanoyl-CoA + Acetyl-CoA <=> CoA + 3-Oxopalmitoyl-CoA (R03991, EC 2.3.1.16). Catalysed by acetyl-CoA acyltransferase: DM57_2235, DM57_271.
Step 5: Tetradecanoyl-CoA => trans-Tetradec-2-enoyl-CoA. Tetradecanoyl-CoA + FAD <=> trans-Tetradec-2-enoyl-CoA + FADH2 (R03990, EC 1.3.8.7). Catalysed by acyl-CoA dehydrogenase: DM57_14180, DM57_1815, DM57_2197, DM57_609.
Step 6: trans-Tetradec-2-enoyl-CoA <=> (S)-3-Hydroxytetradecanoyl-CoA. (S)-3-Hydroxytetradecanoyl-CoA <=> trans-Tetradec-2-enoyl-CoA + H2O (R04740, EC 4.2.1.17). Catalysed by enoyl-CoA hydratase: DM57_12795.
Step 7: (S)-3-Hydroxytetradecanoyl-CoA <=> 3-Oxotetradecanoyl-CoA. (S)-3-Hydroxytetradecanoyl-CoA + NAD+ <=> 3-Oxotetradecanoyl-CoA + NADH (R04739, EC 1.1.1.35). Catalysed by 3-hydroxyacyl-CoA dehydrogenase: DM57_1889, DM57_2234, DM57_273.
Step 8: 3-Oxotetradecanoyl-CoA <=> Lauroyl-CoA + Acetyl-CoA. Lauroyl-CoA + Acetyl-CoA <=> CoA + 3-Oxotetradecanoyl-CoA (R03858, EC 2.3.1.16). Catalysed by acetyl-CoA acyltransferase: DM57_2235, DM57_271.
Step 9: Lauroyl-CoA => 2-trans-Dodecenoyl-CoA. Lauroyl-CoA + FAD <=> 2-trans-Dodecenoyl-CoA + FADH2 (R03857, EC 1.3.8.7). Catalysed by acyl-CoA dehydrogenase: DM57_14180, DM57_1815, DM57_2197, DM57_609.
Step 10: 2-trans-Dodecenoyl-CoA <=> (S)-3-Hydroxydodecanoyl-CoA. (S)-3-Hydroxydodecanoyl-CoA <=> 2-trans-Dodecenoyl-CoA + H2O (R04170, EC 4.2.1.17). Catalysed by enoyl-CoA hydratase: DM57_12795.
Step 11: (S)-3-Hydroxydodecanoyl-CoA <=> 3-Oxododecanoyl-CoA. (S)-3-Hydroxydodecanoyl-CoA + NAD+ <=> 3-Oxododecanoyl-CoA + NADH + H+ (R04741, EC 1.1.1.35). Catalysed by 3-hydroxyacyl-CoA dehydrogenase: DM57_1889, DM57_2234, DM57_273.
Step 12: 3-Oxododecanoyl-CoA <=> Decanoyl-CoA + Acetyl-CoA. Decanoyl-CoA + Acetyl-CoA <=> CoA + 3-Oxododecanoyl-CoA (R04742, EC 2.3.1.16). Catalysed by acetyl-CoA acyltransferase: DM57_2235, DM57_271.
Step 13: Decanoyl-CoA => trans-Dec-2-enoyl-CoA. Decanoyl-CoA + FAD <=> trans-Dec-2-enoyl-CoA + FADH2 (R04754, EC 1.3.8.7). Catalysed by acyl-CoA dehydrogenase: DM57_14180, DM57_1815, DM57_2197, DM57_609.
Step 14: trans-Dec-2-enoyl-CoA <=> (S)-Hydroxydecanoyl-CoA. (S)-Hydroxydecanoyl-CoA <=> trans-Dec-2-enoyl-CoA + H2O (R04744, EC 4.2.1.17). Catalysed by enoyl-CoA hydratase: DM57_12795.
Step 15: (S)-Hydroxydecanoyl-CoA <=> 3-Oxodecanoyl-CoA. (S)-Hydroxydecanoyl-CoA + NAD+ <=> 3-Oxodecanoyl-CoA + NADH + H+ (R04743, EC 1.1.1.35). Catalysed by 3-hydroxyacyl-CoA dehydrogenase: DM57_1889, DM57_2234, DM57_273.
Step 16: 3-Oxodecanoyl-CoA <=> Octanoyl-CoA + Acetyl-CoA. Octanoyl-CoA + Acetyl-CoA <=> CoA + 3-Oxodecanoyl-CoA (R03778, EC 2.3.1.16). Catalysed by acetyl-CoA acyltransferase: DM57_2235, DM57_271.
Step 17: Octanoyl-CoA => trans-Oct-2-enoyl-CoA. Octanoyl-CoA + FAD <=> trans-Oct-2-enoyl-CoA + FADH2 (R03777, EC 1.3.8.7). Catalysed by acyl-CoA dehydrogenase: DM57_14180, DM57_1815, DM57_2197, DM57_609.
Step 18: trans-Oct-2-enoyl-CoA <=> (S)-3-Hydroxyoctanoyl-CoA. (S)-3-Hydroxyoctanoyl-CoA <=> trans-Oct-2-enoyl-CoA + H2O (R04746, EC 4.2.1.17). Catalysed by enoyl-CoA hydratase: DM57_12795.
Step 19: (S)-3-Hydroxyoctanoyl-CoA <=> 3-Oxooctanoyl-CoA. (S)-3-Hydroxyoctanoyl-CoA + NAD+ <=> 3-Oxooctanoyl-CoA + NADH + H+ (R04745, EC 1.1.1.35). Catalysed by 3-hydroxyacyl-CoA dehydrogenase: DM57_1889, DM57_2234, DM57_273.
Step 20: 3-Oxooctanoyl-CoA <=> Hexanoyl-CoA + Acetyl-CoA. Hexanoyl-CoA + Acetyl-CoA <=> CoA + 3-Oxooctanoyl-CoA (R04747, EC 2.3.1.16). Catalysed by acetyl-CoA acyltransferase: DM57_2235, DM57_271.
Step 21: Hexanoyl-CoA => trans-Hex-2-enoyl-CoA. Hexanoyl-CoA + FAD <=> trans-Hex-2-enoyl-CoA + FADH2 (R04751, EC 1.3.8.7). Catalysed by acyl-CoA dehydrogenase: DM57_14180, DM57_1815, DM57_2197, DM57_609.
Step 22: trans-Hex-2-enoyl-CoA <=> (S)-Hydroxyhexanoyl-CoA. (S)-Hydroxyhexanoyl-CoA <=> trans-Hex-2-enoyl-CoA + H2O (R04749, EC 4.2.1.17). Catalysed by enoyl-CoA hydratase: DM57_12795.
Step 23: (S)-Hydroxyhexanoyl-CoA <=> 3-Oxohexanoyl-CoA. (S)-Hydroxyhexanoyl-CoA + NAD+ <=> 3-Oxohexanoyl-CoA + NADH + H+ (R04748, EC 1.1.1.35). Catalysed by 3-hydroxyacyl-CoA dehydrogenase: DM57_1889, DM57_2234, DM57_273.
Step 24: 3-Oxohexanoyl-CoA <=> Butanoyl-CoA + Acetyl-CoA. Acetyl-CoA + Butanoyl-CoA <=> CoA + 3-Oxohexanoyl-CoA (R01177, EC 2.3.1.16, 2.3.1.9). Catalysed by acetyl-CoA C-acetyltransferase: DM57_2115, DM57_3086, DM57_3091; acetyl-CoA acyltransferase: DM57_2235, DM57_271.
Step 25: Butanoyl-CoA => Crotonoyl-CoA. Butanoyl-CoA + FAD <=> FADH2 + Crotonoyl-CoA (R01175, EC 1.3.8.7). Catalysed by acyl-CoA dehydrogenase: DM57_14180, DM57_1815, DM57_2197, DM57_609.
Step 26: Crotonoyl-CoA <=> (S)-3-Hydroxybutanoyl-CoA. (S)-3-Hydroxybutanoyl-CoA <=> Crotonoyl-CoA + H2O (R03026, EC 4.2.1.17). Catalysed by enoyl-CoA hydratase: DM57_12795.
Step 27: (S)-3-Hydroxybutanoyl-CoA <=> Acetoacetyl-CoA. (S)-3-Hydroxybutanoyl-CoA + NAD+ <=> Acetoacetyl-CoA + NADH + H+ (R01975, EC 1.1.1.35). Catalysed by 3-hydroxyacyl-CoA dehydrogenase: DM57_1889, DM57_2234, DM57_273.
Step 28: Acetoacetyl-CoA <=> Acetyl-CoA. 2 Acetyl-CoA <=> CoA + Acetoacetyl-CoA (R00238, EC 2.3.1.16, 2.3.1.9). Catalysed by acetyl-CoA C-acetyltransferase: DM57_2115, DM57_3086, DM57_3091; acetyl-CoA acyltransferase: DM57_2235, DM57_271.

Further reactions:
- Hexadecanoic acid <=> Palmitoyl-CoA. ATP + Hexadecanoic acid + CoA <=> AMP + Palmitoyl-CoA + Diphosphate (R01280, EC 6.2.1.3). Catalysed by long-chain-fatty-acid---CoA ligase: DM57_2395, DM57_3129.
- Glutaryl-CoA => Crotonoyl-CoA. Glutaryl-CoA + FAD <=> FADH2 + Crotonoyl-CoA + CO2 (R02487, EC 1.3.8.6). Catalysed by glutaryl-CoA dehydrogenase: DM57_852.
- Primary alcohol <=> Aldehyde. Primary alcohol + NAD+ <=> Aldehyde + NADH + H+ (R00623, EC 1.1.1.1). Catalysed by S-(hydroxymethyl)glutathione dehydrogenase / alcohol dehydrogenase: DM57_2350; alcohol dehydrogenase, propanol-preferring: DM57_05620, DM57_05760.
- Aldehyde <=> Fatty acid. Aldehyde + NAD+ + H2O <=> Fatty acid + NADH + H+ (R00631, EC 1.2.1.3). Catalysed by aldehyde dehydrogenase (NAD+): DM57_2731, DM57_3101.
- Fatty acid => omega-Hydroxy fatty acid. Fatty acid + Oxygen + 2 Reduced rubredoxin + 2 H+ <=> omega-Hydroxy fatty acid + 2 Oxidized rubredoxin + H2O (R01347, EC 1.14.15.3). Catalysed by alkane 1-monooxygenase: DM57_2646.
- Oxidized rubredoxin => Reduced rubredoxin. 2 Reduced rubredoxin + NAD+ + H+ <=> 2 Oxidized rubredoxin + NADH (R02000, EC 1.18.1.3). Catalysed by 3-phenylpropionate/trans-cinnamate dioxygenase ferredoxin reductase component: DM57_10420.
- Reduced rubredoxin + Alkane => Primary alcohol + Oxidized rubredoxin. Alkane + 2 Reduced rubredoxin + Oxygen + 2 H+ <=> 2 Oxidized rubredoxin + Primary alcohol + H2O (R02281, EC 1.14.15.3). Catalysed by alkane 1-monooxygenase: DM57_2646.

Compounds on the reference map, across all species:
CoA; Acetyl-CoA; Aldehyde; Butanoyl-CoA; Palmitoyl-CoA; Fatty acid; Primary alcohol; Acyl-carrier protein; Hexadecanoic acid; Acetoacetyl-CoA; Reduced rubredoxin; Oxidized rubredoxin; Glutarate; Hexadecanal; Glutaryl-CoA; Long-chain fatty acid; 1-Hexadecanol; Crotonoyl-CoA; (S)-3-Hydroxybutanoyl-CoA; Alkane; Lauroyl-CoA; Octanoyl-CoA; Tetradecanoyl-CoA; L-Palmitoylcarnitine; 2-trans-Dodecenoyl-CoA; omega-Hydroxy fatty acid; (R)-3-Hydroxybutanoyl-CoA; alpha-Hydroxy fatty acid; (S)-3-Hydroxyhexadecanoyl-CoA; 3-Oxopalmitoyl-CoA; (S)-3-Hydroxytetradecanoyl-CoA; 3-Oxotetradecanoyl-CoA; (S)-3-Hydroxydodecanoyl-CoA; 3-Oxododecanoyl-CoA; (S)-Hydroxydecanoyl-CoA; 3-Oxodecanoyl-CoA; (S)-3-Hydroxyoctanoyl-CoA; 3-Oxooctanoyl-CoA; (S)-Hydroxyhexanoyl-CoA; 3-Oxohexanoyl-CoA; Hexanoyl-CoA; trans-Hex-2-enoyl-CoA; trans-Hexadec-2-enoyl-CoA; trans-Tetradec-2-enoyl-CoA; Decanoyl-CoA; trans-Dec-2-enoyl-CoA; trans-Oct-2-enoyl-CoA; trans,cis-Lauro-2,6-dienoyl-CoA; cis,cis-3,6-Dodecadienoyl-CoA; Long-chain acyl-[acyl-carrier protein]

Modules complete in this genome:
- beta-Oxidation, acyl-CoA synthesis (M00086)
- beta-Oxidation (M00087)

Related pathways:
- Citrate cycle (TCA cycle); Fatty acid biosynthesis; Glycerolipid metabolism; Glyoxylate and dicarboxylate metabolism; Butanoate metabolism
